One subsystem of 4B03 (sirno/niche_expansion_data), a genome-scale metabolic model of an organism or community that the file does not name: 27 reactions and 18 genes.
The model file names no subsystems; reactions are grouped by the subsystem or pathway that their identifiers have in BiGG, VMH, KEGG or MetaCyc, so a group may be only a fragment of its pathway.

reaction | equation | compartment | EC | gene rule | PMID
Murein D,D-endopeptidase (murein4px4px4p) (periplasm) | H2O + Three disacharide linked murein units (tetrapeptide crosslinked tetrapeptide (A2pm->D-ala) & tetrapeptide corsslinked tetrapeptide (A2pm->D-ala)) (middle of chain) → Three disacharide linked murein units (tetrapeptide crosslinked tetrapeptide (A2pm->D-ala), one uncrosslinked tetrapaptide) (middle of chain) | periplasm | - | - | -
Murein lytic transglycosylase (murein4px4p4p) (periplasm) | Three disacharide linked murein units (tetrapeptide crosslinked tetrapeptide (A2pm->D-ala), one uncrosslinked tetrapaptide) (middle of chain) → N-Acetyl-D-glucosamine(anhydrous)N-Acetylmuramyl-tetrapeptide + Two disacharide linked murein units, tetrapeptide corsslinked tetrapeptide (A2pm->D-ala) (middle of chain) | periplasm | - | SEED_fig_6666666_336698_peg_1515 or SEED_fig_6666666_336698_peg_1807 or SEED_fig_6666666_336698_peg_2749 or SEED_fig_6666666_336698_peg_3041 | -
N-Acetyl-D-glucosamine(anhydrous)N-Acetylmuramyl-tetrapeptide amidase (periplasm) | N-Acetyl-D-glucosamine(anhydrous)N-Acetylmuramyl-tetrapeptide + H2O → L-alanine-D-glutamate-meso-2,6-diaminoheptanedioate-D-alanine + N-Acetyl-D-glucosamine(anhydrous)N-Acetylmuramic acid | periplasm | - | SEED_fig_6666666_336698_peg_63 | -
Tetrapeptide (LalaDgluMdapDala) transport via ABC system (periplasm) | ATP [cytosol] + H2O [cytosol] + L-alanine-D-glutamate-meso-2,6-diaminoheptanedioate-D-alanine [periplasm] → L-alanine-D-glutamate-meso-2,6-diaminoheptanedioate-D-alanine [cytosol] + ADP [cytosol] + H+ [cytosol] + Phosphate [cytosol] | several | - | - | -
UDP-N-acetylmuramate:L-alanyl-gamma-D-glutamyl-meso-diaminopimelate-D-alanine ligase | L-alanine-D-glutamate-meso-2,6-diaminoheptanedioate-D-alanine + ATP + UDP-N-acetylmuramate → ADP + H+ + Phosphate + UDP-N-acetylmuramoyl-L-alanyl-D-gamma-glutamyl-meso-2,6-diaminopimelate-D-alanine | cytosol | - | SEED_fig_6666666_336698_peg_1616 | -
UDP-N-acetylmuramoyl-L-alanyl-D-gamma-glutamyl-meso-2,6-diaminopimelate-D-alanine L,D-carboxypeptidase | H2O + UDP-N-acetylmuramoyl-L-alanyl-D-gamma-glutamyl-meso-2,6-diaminopimelate-D-alanine → D-Alanine + UDP-N-acetylmuramoyl-L-alanyl-D-gamma-glutamyl-meso-2,6-diaminopimelate | cytosol | - | - | -
GlcNAc-anhMurNAc transport in via proton symport (periplasm) | N-Acetyl-D-glucosamine(anhydrous)N-Acetylmuramic acid [periplasm] + H+ [periplasm] → N-Acetyl-D-glucosamine(anhydrous)N-Acetylmuramic acid [cytosol] + H+ [cytosol] | several | - | SEED_fig_6666666_336698_peg_1475 | -
N-Acetyl-D-glucosamine(anhydrous)N-Acetylmuramyl beta -1,4-N-acetylglucosaminidase | N-Acetyl-D-glucosamine(anhydrous)N-Acetylmuramic acid + H2O → N-Acetyl-D-glucosamine + 1,6-anhydrous-N-Acetylmuramate | cytosol | - | SEED_fig_6666666_336698_peg_2841 or SEED_fig_6666666_336698_peg_4069 | -
N-acetylglucosamine kinase | N-Acetyl-D-glucosamine + ATP → N-Acetyl-D-glucosamine 6-phosphate + ADP + H+ | cytosol | 2.7.1.59 | - | -
1,6-anhydrous-N-Acetylmuramate kinase | 1,6-anhydrous-N-Acetylmuramate + ATP + H2O → N-acetylmuramate 6-phosphate + ADP + H+ | cytosol | - | SEED_fig_6666666_336698_peg_3365 | -
GlcNAc-anhMurNAc tetrapeptide transport in via proton symport (periplasm) | N-Acetyl-D-glucosamine(anhydrous)N-Acetylmuramyl-tetrapeptide [periplasm] + H+ [periplasm] → N-Acetyl-D-glucosamine(anhydrous)N-Acetylmuramyl-tetrapeptide [cytosol] + H+ [cytosol] | several | - | SEED_fig_6666666_336698_peg_1475 | -
N-Acetyl-D-glucosamine(anhydrous)N-Acetylmuramyl-tetrapeptide amidase | N-Acetyl-D-glucosamine(anhydrous)N-Acetylmuramyl-tetrapeptide + H2O → L-alanine-D-glutamate-meso-2,6-diaminoheptanedioate-D-alanine + N-Acetyl-D-glucosamine(anhydrous)N-Acetylmuramic acid | cytosol | - | SEED_fig_6666666_336698_peg_2987 | -
N-Acetyl-D-glucosamine(anhydrous)N-Acetylmuramyl-tetrapeptide beta -1,4-N-acetylglucosaminidase | N-Acetyl-D-glucosamine(anhydrous)N-Acetylmuramyl-tetrapeptide + H2O → N-Acetyl-D-glucosamine + 1,6-anhydrous-N-Acetylmuramyl-tetrapeptide | cytosol | - | SEED_fig_6666666_336698_peg_2841 or SEED_fig_6666666_336698_peg_4069 | -
Anhydrous-N-Acetylmuramyl-tetrapeptide amidase | 1,6-anhydrous-N-Acetylmuramyl-tetrapeptide + H2O → L-alanine-D-glutamate-meso-2,6-diaminoheptanedioate-D-alanine + 1,6-anhydrous-N-Acetylmuramate | cytosol | - | SEED_fig_6666666_336698_peg_2987 | -
Murein D,D-endopeptidase (murein4px4p) (periplasm) | H2O + Two disacharide linked murein units, tetrapeptide corsslinked tetrapeptide (A2pm->D-ala) (middle of chain) → Two linked disacharide tetrapeptide murein units (uncrosslinked, middle of chain) | periplasm | - | - | -
Murein lytic transglycosylase (murein4p4p) (periplasm) | Two linked disacharide tetrapeptide murein units (uncrosslinked, middle of chain) → 2 N-Acetyl-D-glucosamine(anhydrous)N-Acetylmuramyl-tetrapeptide | periplasm | - | SEED_fig_6666666_336698_peg_1515 or SEED_fig_6666666_336698_peg_1807 or SEED_fig_6666666_336698_peg_2749 or SEED_fig_6666666_336698_peg_3041 | -
Murein L,D-endopeptidase (murein3px3p) (periplasm) | H2O + Two disacharide linked murein units, tripeptide crosslinked tripeptide (A2pm->A2pm) (middle of chain) → Two linked disacharide tripeptide murein units (uncrosslinked, middle of chain) | periplasm | - | SEED_fig_6666666_336698_peg_2309 or SEED_fig_6666666_336698_peg_2477 or SEED_fig_6666666_336698_peg_2582 or SEED_fig_6666666_336698_peg_2973 or SEED_fig_6666666_336698_peg_308 or SEED_fig_6666666_336698_peg_3707 or SEED_fig_6666666_336698_peg_3904 | -
Murein lytic transglycosylase (murein3p3p) (periplasm) | Two linked disacharide tripeptide murein units (uncrosslinked, middle of chain) → 2 N-Acetyl-D-glucosamine(anhydrous)N-Acetylmuramyl-tripeptide | periplasm | - | SEED_fig_6666666_336698_peg_1515 or SEED_fig_6666666_336698_peg_1807 or SEED_fig_6666666_336698_peg_2749 or SEED_fig_6666666_336698_peg_3041 | -
N-Acetyl-D-glucosamine(anhydrous)N-Acetylmuramyl-tripeptide amidase (periplasm) | N-Acetyl-D-glucosamine(anhydrous)N-Acetylmuramyl-tripeptide + H2O → L-alanine-D-glutamate-meso-2,6-diaminoheptanedioate + N-Acetyl-D-glucosamine(anhydrous)N-Acetylmuramic acid | periplasm | - | SEED_fig_6666666_336698_peg_63 | -
Tripeptide (LalaDgluMdap) transport via ABC system (periplasm) | ATP [cytosol] + H2O [cytosol] + L-alanine-D-glutamate-meso-2,6-diaminoheptanedioate [periplasm] → L-alanine-D-glutamate-meso-2,6-diaminoheptanedioate [cytosol] + ADP [cytosol] + H+ [cytosol] + Phosphate [cytosol] | several | - | - | -
UDP-N-acetylmuramate:L-alanyl-gamma-D-glutamyl-meso-diaminopimelate ligase | L-alanine-D-glutamate-meso-2,6-diaminoheptanedioate + ATP + UDP-N-acetylmuramate → ADP + H+ + Phosphate + UDP-N-acetylmuramoyl-L-alanyl-D-gamma-glutamyl-meso-2,6-diaminopimelate | cytosol | - | SEED_fig_6666666_336698_peg_1616 | -
GlcNAc-anhMurNAc tripeptide transport in via proton symport (periplasm) | N-Acetyl-D-glucosamine(anhydrous)N-Acetylmuramyl-tripeptide [periplasm] + H+ [periplasm] → N-Acetyl-D-glucosamine(anhydrous)N-Acetylmuramyl-tripeptide [cytosol] + H+ [cytosol] | several | - | SEED_fig_6666666_336698_peg_1475 | -
N-Acetyl-D-glucosamine(anhydrous)N-Acetylmuramyl-tripeptide amidase | N-Acetyl-D-glucosamine(anhydrous)N-Acetylmuramyl-tripeptide + H2O → L-alanine-D-glutamate-meso-2,6-diaminoheptanedioate + N-Acetyl-D-glucosamine(anhydrous)N-Acetylmuramic acid | cytosol | - | SEED_fig_6666666_336698_peg_2987 | -
N-Acetyl-D-glucosamine(anhydrous)N-Acetylmuramyl-tripeptide beta -1,4-N-acetylglucosaminidase | N-Acetyl-D-glucosamine(anhydrous)N-Acetylmuramyl-tripeptide + H2O → N-Acetyl-D-glucosamine + 1,6-anhydrous-N-Acetylmuramyl-tripeptide | cytosol | - | SEED_fig_6666666_336698_peg_2841 or SEED_fig_6666666_336698_peg_4069 | -
Anhydrous-N-Acetylmuramyl-tripeptide amidase | 1,6-anhydrous-N-Acetylmuramyl-tripeptide + H2O → L-alanine-D-glutamate-meso-2,6-diaminoheptanedioate + 1,6-anhydrous-N-Acetylmuramate | cytosol | - | SEED_fig_6666666_336698_peg_2987 | -
Murein L,D-endopeptidase (murein5px3p) (periplasm) | H2O + Two disacharide linked murein units, pentapeptide corsslinked tripeptide (A2pm->A2pm) (middle of chain) → Two linked disacharide pentapeptide and tripeptide murein units (uncrosslinked, middle of chain) | periplasm | - | SEED_fig_6666666_336698_peg_2309 or SEED_fig_6666666_336698_peg_2477 or SEED_fig_6666666_336698_peg_2582 or SEED_fig_6666666_336698_peg_2973 or SEED_fig_6666666_336698_peg_308 or SEED_fig_6666666_336698_peg_3707 or SEED_fig_6666666_336698_peg_3904 | -
Murein lytic transglycosylase (murein4p3p) (periplasm) | Two linked disacharide tetrapeptide and tripeptide murein units (uncrosslinked, middle of chain) → N-Acetyl-D-glucosamine(anhydrous)N-Acetylmuramyl-tripeptide + N-Acetyl-D-glucosamine(anhydrous)N-Acetylmuramyl-tetrapeptide | periplasm | - | SEED_fig_6666666_336698_peg_1515 or SEED_fig_6666666_336698_peg_1807 or SEED_fig_6666666_336698_peg_2749 or SEED_fig_6666666_336698_peg_3041 | -

Genes: SEED_fig_6666666_336698_peg_2987, SEED_fig_6666666_336698_peg_63, SEED_fig_6666666_336698_peg_2841, SEED_fig_6666666_336698_peg_4069, SEED_fig_6666666_336698_peg_1475, SEED_fig_6666666_336698_peg_3365, SEED_fig_6666666_336698_peg_2309, SEED_fig_6666666_336698_peg_2477, SEED_fig_6666666_336698_peg_2582, SEED_fig_6666666_336698_peg_2973, SEED_fig_6666666_336698_peg_308, SEED_fig_6666666_336698_peg_3707, SEED_fig_6666666_336698_peg_3904, SEED_fig_6666666_336698_peg_1515, SEED_fig_6666666_336698_peg_1807, SEED_fig_6666666_336698_peg_2749, SEED_fig_6666666_336698_peg_3041, SEED_fig_6666666_336698_peg_1616

Subsystem: Murein Recycling